Amino sugar and nucleotide sugar metabolism in Acetivibrio thermocellus DSM 1313
Subsystem of Clostridium_thermocellum_DSM_1313_SEED_model (marcelo-nd/bacarena_DF), a genome-scale metabolic model of Acetivibrio thermocellus DSM 1313. It holds 15 reactions and 18 genes.
The model file names no subsystems; reactions are grouped by the subsystem or pathway that their identifiers have in BiGG, VMH, KEGG or MetaCyc, so a group may be only a fragment of its pathway.

1. CDPglucose 4,6-hydro-lyase (rxn01750_c0), EC 4.2.1.45
   CDP-glucose => H2O + CDP-4-dehydro-6-deoxy-D-glucose  (cytosol_0)
   Genes: fig|637887.3.peg.158

2. CDP-3,6-dideoxy-D-glucose 2-epimerase (rxn02975_c0), EC 5.1.3.10
   CDPparatose <=> CDPtyvelose  (cytosol_0)
   Genes: fig|637887.3.peg.204

3. N-Acetyl-D-glucosamine 1-phosphate 1,6-phosphomutase (rxn01505_c0), EC 5.4.2.3
   N-Acetyl-D-glucosamine 6-phosphate <=> N-Acetyl-D-glucosamine1-phosphate  (cytosol_0)
   Genes: fig|637887.3.peg.1677

4. UTP:N-acetyl-alpha-D-glucosamine-1-phosphate uridylyltransferase (rxn00293_c0), EC 2.7.7.23
   UTP + N-Acetyl-D-glucosamine1-phosphate <=> PPi + UDP-N-acetylglucosamine  (cytosol_0)
   Genes: (fig|637887.3.peg.235 and fig|637887.3.peg.235) or fig|637887.3.peg.785

5. UDP-N-acetyl-D-glucosamine 2-epimerase (rxn00292_c0), EC 3.2.1.183, 5.1.3.14
   H2O + UDP-N-acetylglucosamine => UDP + N-Acetyl-D-mannosamine  (cytosol_0)
   Genes: fig|637887.3.peg.204

6. phosphoenolpyruvate N acetyl D mannosamine C 1 carboxyvinyltransferase phosphate hydrolysing 2 carboxy 2 oxoethyl forming (rxn01316_c0), EC 2.5.1.56, 4.1.3.19
   H2O + Phosphoenolpyruvate + N-Acetyl-D-mannosamine => Phosphate + Neu5Ac  (cytosol_0)
   Genes: fig|637887.3.peg.3174

7. UDP-N-acetyl-D-glucosamine 4-epimerase (rxn00295_c0), EC 5.1.3.2, 5.1.3.7
   UDP-N-acetylglucosamine <=> UDP-N-acetyl-D-galactosamine  (cytosol_0)
   Genes: fig|637887.3.peg.251 or fig|637887.3.peg.3165 or fig|637887.3.peg.155 or fig|637887.3.peg.2229

8. UDP-N-acetyl-D-glucosamine 2-epimerase (rxn00297_c0), EC 5.1.3.14
   UDP-N-acetylglucosamine <=> UDP-N-acetyl-D-mannosamine  (cytosol_0)
   Genes: fig|637887.3.peg.204

9. Phosphoenolpyruvate UDP N acetyl D glucosamine 1 carboxyvinyl transferase (rxn00461_c0), EC 2.5.1.7
   UDP-N-acetylglucosamine + Phosphoenolpyruvate <=> Phosphate + UDP-N-acetylglucosamine enolpyruvate  (cytosol_0)
   Genes: fig|637887.3.peg.1936 or fig|637887.3.peg.3270 or fig|637887.3.peg.219

10. UDP-N-acetylmuramate:NADP+ oxidoreductase (rxn02285_c0), EC 1.1.1.158, 1.3.1.98
   NADP + UDP-MurNAc <=> NADPH + H+ + UDP-N-acetylglucosamine enolpyruvate  (cytosol_0)
   Genes: fig|637887.3.peg.2303

11. N-Acetyl-D-glucosamine-6-phosphate amidohydrolase (rxn01484_c0), EC 3.5.1.25
   H2O + N-Acetyl-D-glucosamine 6-phosphate <=> Acetate + D-Glucosamine phosphate  (cytosol_0)
   Genes: fig|637887.3.peg.3118

12. D-Glucosamine 1-phosphate 1,6-phosphomutase (rxn01485_c0), EC 5.4.2.10
   D-Glucosamine1-phosphate <=> D-Glucosamine phosphate  (cytosol_0)
   Genes: fig|637887.3.peg.1207

13. Acetyl-CoA:D-glucosamine-1-phosphate N-acetyltransferase (rxn03638_c0), EC 2.3.1.157
   Acetyl-CoA + D-Glucosamine1-phosphate => CoA + H+ + N-Acetyl-D-glucosamine1-phosphate  (cytosol_0)
   Genes: fig|637887.3.peg.235 and fig|637887.3.peg.235

14. ATP:D-galacturonate 1-phosphotransferase (rxn01455_c0), EC 2.7.1.44
   ATP + D-Galacturonate <=> ADP + H+ + D-Galacturonate 1-phosphate  (cytosol_0)
   Genes: fig|637887.3.peg.2055

15. UDP-N-acetyl-D-glucosaminuronate 4-epimerase (rxn14342_c0), EC 5.1.3.-
   UDP-N-acetyl-D-glucosaminouronate <=> UDP-N-acetyl-D-galactosaminuronic acid  (cytosol_0)
   Genes: fig|637887.3.peg.985